One subsystem of blankName (saracardoso/Metabolic_Models), a genome-scale metabolic model of Homo sapiens: 55 reactions and 11 genes.

1. MAR02942, EC 6.2.1.3
   AMP + lauroyl-CoA + PPi => ATP + CoA + lauric acid  (endoplasmic reticulum)
   Genes: ACSL4 or ACSBG1 or ACSL3 or ACSBG2 or SLC27A2 or ACSL1 or ACSL6 or ACSL5 or MEIKIN Closed in the default model.

2. MAR02943, EC 6.2.1.3
   AMP + PPi + tridecanoyl-CoA => ATP + CoA + tridecylic acid  (endoplasmic reticulum)
   Genes: ACSL4 or ACSBG1 or ACSL3 or ACSBG2 or SLC27A2 or ACSL1 or ACSL6 or ACSL5 or MEIKIN Closed in the default model.

3. MAR02944, EC 6.2.1.3
   AMP + myristoyl-CoA + PPi => ATP + CoA + myristic acid  (endoplasmic reticulum)
   Genes: ACSL4 or ACSBG1 or ACSL3 or ACSBG2 or SLC27A2 or ACSL1 or ACSL6 or ACSL5 or MEIKIN Closed in the default model.

4. MAR02945, EC 6.2.1.3
   5-tetradecenoyl-CoA + AMP + PPi => ATP + CoA + physeteric acid  (endoplasmic reticulum)
   Genes: ACSL4 or ACSBG1 or ACSL3 or ACSBG2 or SLC27A2 or ACSL1 or ACSL6 or ACSL5 or MEIKIN Closed in the default model.

5. MAR02946, EC 6.2.1.3
   (9E)-tetradecenoic acid + ATP + CoA => (9E)-tetradecenoyl-CoA + AMP + PPi  (endoplasmic reticulum)
   Genes: ACSL4 or ACSBG1 or ACSL3 or ACSBG2 or SLC27A2 or ACSL1 or ACSL6 or ACSL5 or MEIKIN Closed in the default model.

6. MAR02947, EC 6.2.1.3
   (7Z)-tetradecenoic acid + ATP + CoA => (7Z)-tetradecenoyl-CoA + AMP + PPi  (endoplasmic reticulum)
   Genes: ACSL4 or ACSBG1 or ACSL3 or ACSBG2 or SLC27A2 or ACSL1 or ACSL6 or ACSL5 or MEIKIN Closed in the default model.

7. MAR02948, EC 6.2.1.3
   AMP + pentadecanoyl-CoA + PPi => ATP + CoA + pentadecylic acid  (endoplasmic reticulum)
   Genes: ACSL4 or ACSBG1 or ACSL3 or ACSBG2 or SLC27A2 or ACSL1 or ACSL6 or ACSL5 or MEIKIN Closed in the default model.

8. MAR02949, EC 6.2.1.3
   AMP + palmitoyl-CoA + PPi => ATP + CoA + palmitate  (endoplasmic reticulum)
   Genes: ACSL4 or ACSBG1 or ACSL3 or ACSBG2 or SLC27A2 or ACSL1 or ACSL6 or ACSL5 or MEIKIN
   Evidence: PMID 8584017, 10548543, 17379924, 17681178, 10548543 Closed in the default model.

9. MAR02951, EC 6.2.1.3
   7-hexadecenoyl-CoA + AMP + PPi => 7-palmitoleic acid + ATP + CoA  (endoplasmic reticulum)
   Genes: ACSL4 or ACSBG1 or ACSL3 or ACSBG2 or SLC27A2 or ACSL1 or ACSL6 or ACSL5 or MEIKIN Closed in the default model.

10. MAR02952, EC 6.2.1.3
   AMP + palmitoleoyl-CoA + PPi => ATP + CoA + palmitolate  (endoplasmic reticulum)
   Genes: ACSL4 or ACSBG1 or ACSL3 or ACSBG2 or SLC27A2 or ACSL1 or ACSL6 or ACSL5 or MEIKIN
   Evidence: PMID 8584017, 9784915, 10479480 Closed in the default model.

11. MAR02954, EC 6.2.1.3
   AMP + heptadecanoyl-CoA + PPi => ATP + CoA + margaric acid  (endoplasmic reticulum)
   Genes: ACSL4 or ACSBG1 or ACSL3 or ACSBG2 or SLC27A2 or ACSL1 or ACSL6 or ACSL5 or MEIKIN Closed in the default model.

12. MAR02955, EC 6.2.1.3
   (10Z)-heptadecenoic acid + ATP + CoA => (10Z)-heptadecenoyl-CoA + AMP + PPi  (endoplasmic reticulum)
   Genes: ACSL4 or ACSBG1 or ACSL3 or ACSBG2 or SLC27A2 or ACSL1 or ACSL6 or ACSL5 or MEIKIN Closed in the default model.

13. MAR02956, EC 6.2.1.3
   9-heptadecenoyl-CoA + AMP + PPi => 9-heptadecylenic acid + ATP + CoA  (endoplasmic reticulum)
   Genes: ACSL4 or ACSBG1 or ACSL3 or ACSBG2 or SLC27A2 or ACSL1 or ACSL6 or ACSL5 or MEIKIN Closed in the default model.

14. MAR02957, EC 6.2.1.3
   AMP + PPi + stearoyl-CoA => ATP + CoA + stearate  (endoplasmic reticulum)
   Genes: ACSL4 or ACSBG1 or ACOT2 or ACSL3 or ACSBG2 or SLC27A2 or ACSL1 or ACSL6 or ACOT4 or ACSL5 or MEIKIN
   Evidence: PMID 8584017 Closed in the default model.

15. MAR02959, EC 6.2.1.3
   ATP + CoA + oleate => AMP + oleoyl-CoA + PPi  (endoplasmic reticulum)
   Genes: ACSL4 or ACSBG1 or ACSL3 or ACSBG2 or SLC27A2 or ACSL1 or ACSL6 or ACSL5 or MEIKIN
   Evidence: PMID 8584017 Closed in the default model.

16. MAR02961, EC 6.2.1.3
   (9E)-octadecenoyl-CoA + AMP + PPi => ATP + CoA + elaidate  (endoplasmic reticulum)
   Genes: ACSL4 or ACSBG1 or ACSL3 or ACSBG2 or SLC27A2 or ACSL1 or ACSL6 or ACSL5 or MEIKIN Closed in the default model.

17. MAR02962, EC 6.2.1.3
   (13Z)-octadecenoic acid + ATP + CoA => (13Z)-octadecenoyl-CoA + AMP + PPi  (endoplasmic reticulum)
   Genes: ACSL4 or ACSBG1 or ACSL3 or ACSBG2 or SLC27A2 or ACSL1 or ACSL6 or ACSL5 or MEIKIN Closed in the default model.

18. MAR02963, EC 6.2.1.3
   AMP + cis-vaccenoyl-CoA + PPi => ATP + cis-vaccenic acid + CoA  (endoplasmic reticulum)
   Genes: ACSL4 or ACSBG1 or ACSL3 or ACSBG2 or SLC27A2 or ACSL1 or ACSL6 or ACSL5 or MEIKIN Closed in the default model.

19. MAR02964, EC 6.2.1.3
   (6Z,9Z)-octadecadienoic acid + ATP + CoA => (6Z,9Z)-octadecadienoyl-CoA + AMP + PPi  (endoplasmic reticulum)
   Genes: ACSL4 or ACSBG1 or ACSL3 or ACSBG2 or SLC27A2 or ACSL1 or ACSL6 or ACSL5 or MEIKIN Closed in the default model.

20. MAR02965, EC 6.2.1.3
   AMP + nonadecanoyl-CoA + PPi => ATP + CoA + nonadecylic acid  (endoplasmic reticulum)
   Genes: ACSL4 or ACSBG1 or ACSL3 or ACSBG2 or SLC27A2 or ACSL1 or ACSL6 or ACSL5 or MEIKIN Closed in the default model.

21. MAR02966, EC 6.2.1.3
   AMP + eicosanoyl-CoA + PPi => ATP + CoA + eicosanoate  (endoplasmic reticulum)
   Genes: ACSL4 or ACSBG1 or ACSL3 or ACSBG2 or SLC27A2 or ACSL1 or ACSL6 or ACSL5 or MEIKIN Closed in the default model.

22. MAR02967, EC 6.2.1.3
   (11Z)-eicosenoyl-CoA + AMP + PPi => ATP + cis-gondoic acid + CoA  (endoplasmic reticulum)
   Genes: ACSL4 or ACSBG1 or ACSL3 or ACSBG2 or SLC27A2 or ACSL1 or ACSL6 or ACSL5 or MEIKIN Closed in the default model.

23. MAR02968, EC 6.2.1.3
   (13Z)-eicosenoic acid + ATP + CoA => (13Z)-eicosenoyl-CoA + AMP + PPi  (endoplasmic reticulum)
   Genes: ACSL4 or ACSBG1 or ACSL3 or ACSBG2 or SLC27A2 or ACSL1 or ACSL6 or ACSL5 or MEIKIN Closed in the default model.

24. MAR02969, EC 6.2.1.3
   9-eicosenoic acid + ATP + CoA => 9-eicosenoyl-CoA + AMP + PPi  (endoplasmic reticulum)
   Genes: ACSL4 or ACSBG1 or ACSL3 or ACSBG2 or SLC27A2 or ACSL1 or ACSL6 or ACSL5 or MEIKIN Closed in the default model.

25. MAR02970, EC 6.2.1.3
   (8Z,11Z)-eicosadienoyl-CoA + AMP + PPi => 8,11-eicosadienoic acid + ATP + CoA  (endoplasmic reticulum)
   Genes: ACSL4 or ACSBG1 or ACSL3 or ACSBG2 or SLC27A2 or ACSL1 or ACSL6 or ACSL5 or MEIKIN Closed in the default model.

26. MAR02971, EC 6.2.1.3
   (5Z,8Z,11Z)-eicosatrienoyl-CoA + AMP + PPi => ATP + CoA + mead acid  (endoplasmic reticulum)
   Genes: ACSL4 or ACSBG1 or ACSL3 or ACSBG2 or SLC27A2 or ACSL1 or ACSL6 or ACSL5 or MEIKIN Closed in the default model.

27. MAR02972, EC 6.2.1.3
   AMP + heneicosanoyl-CoA + PPi => ATP + CoA + henicosanoic acid  (endoplasmic reticulum)
   Genes: ACSL4 or ACSBG1 or ACSL3 or ACSBG2 or SLC27A2 or ACSL1 or ACSL6 or ACSL5 or MEIKIN Closed in the default model.

28. MAR02973, EC 6.2.1.3
   AMP + docosanoyl-CoA + PPi => ATP + behenic acid + CoA  (endoplasmic reticulum)
   Genes: ACSL4 or ACSBG1 or ACSL3 or ACSBG2 or SLC27A2 or ACSL1 or ACSL6 or ACSL5 or MEIKIN Closed in the default model.

29. MAR02974, EC 6.2.1.3
   (13Z)-docosenoyl-CoA + AMP + PPi => ATP + cis-erucic acid + CoA  (endoplasmic reticulum)
   Genes: ACSL4 or ACSBG1 or ACSL3 or ACSBG2 or SLC27A2 or ACSL1 or ACSL6 or ACSL5 or MEIKIN Closed in the default model.

30. MAR02975, EC 6.2.1.3
   (11Z)-docosenoyl-CoA + AMP + PPi => ATP + cis-cetoleic acid + CoA  (endoplasmic reticulum)
   Genes: ACSL4 or ACSBG1 or ACSL3 or ACSBG2 or SLC27A2 or ACSL1 or ACSL6 or ACSL5 or MEIKIN Closed in the default model.

31. MAR02976, EC 6.2.1.3
   AMP + PPi + tricosanoyl-CoA => ATP + CoA + tricosanoic acid  (endoplasmic reticulum)
   Genes: ACSL4 or ACSBG1 or ACSL3 or ACSBG2 or SLC27A2 or ACSL1 or ACSL6 or ACSL5 or MEIKIN Closed in the default model.

32. MAR02977, EC 6.2.1.3
   AMP + PPi + tetracosanoyl-CoA => ATP + CoA + lignocerate  (endoplasmic reticulum)
   Genes: ACSL4 or ACSBG1 or ACSL3 or ACSBG2 or SLC27A2 or ACSL1 or ACSL6 or ACSL5 or MEIKIN Closed in the default model.

33. MAR02978, EC 6.2.1.3
   (15Z)-tetracosenoyl-CoA + AMP + PPi => ATP + CoA + nervonic acid  (endoplasmic reticulum)
   Genes: ACSL4 or ACSBG1 or ACSL3 or ACSBG2 or SLC27A2 or ACSL1 or ACSL6 or ACSL5 or MEIKIN Closed in the default model.

34. MAR02979, EC 6.2.1.3
   AMP + hexacosanoyl-CoA + PPi => ATP + cerotic acid + CoA  (endoplasmic reticulum)
   Genes: ACSL4 or ACSBG1 or ACSL3 or ACSBG2 or SLC27A2 or ACSL1 or ACSL6 or ACSL5 or MEIKIN Closed in the default model.

35. MAR02980, EC 6.2.1.3
   AMP + hexacosenoyl-CoA + PPi => ATP + CoA + ximenic acid  (endoplasmic reticulum)
   Genes: ACSL4 or ACSBG1 or ACSL3 or ACSBG2 or SLC27A2 or ACSL1 or ACSL6 or ACSL5 or MEIKIN Closed in the default model.

36. MAR02981, EC 6.2.1.3
   AMP + linolenoyl-CoA + PPi => ATP + CoA + linolenate  (endoplasmic reticulum)
   Genes: ACSL4 or ACSBG1 or ACSL3 or ACSBG2 or SLC27A2 or ACSL1 or ACSL6 or ACSL5 or MEIKIN Closed in the default model.

37. MAR02982, EC 6.2.1.3
   (6Z,9Z,12Z,15Z)-octadecatetraenoyl-CoA + AMP + PPi <=> ATP + CoA + stearidonic acid  (endoplasmic reticulum)
   Genes: ACSL4 or ACSBG1 or ACSL3 or ACSBG2 or SLC27A2 or ACSL1 or ACSL6 or ACSL5 or MEIKIN

38. MAR02983, EC 6.2.1.3
   (8Z,11Z,14Z,17Z)-eicosatetraenoyl-CoA + AMP + PPi => ATP + CoA + omega-3-arachidonic acid  (endoplasmic reticulum)
   Genes: ACSL4 or ACSBG1 or ACSL3 or ACSBG2 or SLC27A2 or ACSL1 or ACSL6 or ACSL5 or MEIKIN Closed in the default model.

39. MAR02984, EC 6.2.1.3
   (5Z,8Z,11Z,14Z,17Z)-eicosapentaenoyl-CoA + AMP + PPi <=> ATP + CoA + EPA  (endoplasmic reticulum)
   Genes: ACSL4 or ACSBG1 or ACSL3 or ACSBG2 or SLC27A2 or ACSL1 or ACSL6 or ACSL5 or MEIKIN
   Evidence: PMID 10479480, 9784915, 10479480, 9784915

40. MAR02985, EC 6.2.1.3
   (7Z,10Z,13Z,16Z,19Z)-docosapentaenoyl-CoA + AMP + PPi => ATP + CoA + DPA  (endoplasmic reticulum)
   Genes: ACSL4 or ACSBG1 or ACSL3 or ACSBG2 or SLC27A2 or ACSL1 or ACSL6 or ACSL5 or MEIKIN Closed in the default model.

41. MAR02986, EC 6.2.1.3
   (9Z,12Z,15Z,18Z,21Z)-TPA + ATP + CoA => (9Z,12Z,15Z,18Z,21Z)-tetracosapentaenoyl-CoA + AMP + PPi  (endoplasmic reticulum)
   Genes: ACSL4 or ACSBG1 or ACSL3 or ACSBG2 or SLC27A2 or ACSL1 or ACSL6 or ACSL5 or MEIKIN Closed in the default model.

42. MAR02987, EC 6.2.1.3
   (6Z,9Z,12Z,15Z,18Z,21Z)-THA + ATP + CoA => (6Z,9Z,12Z,15Z,18Z,21Z)-tetracosahexaenoyl-CoA + AMP + PPi  (endoplasmic reticulum)
   Genes: ACSL4 or ACSBG1 or ACSL3 or ACSBG2 or SLC27A2 or ACSL1 or ACSL6 or ACSL5 or MEIKIN
   Evidence: PMID 9784915, 9784915 Closed in the default model.

43. MAR02988, EC 6.2.1.3
   (4Z,7Z,10Z,13Z,16Z,19Z)-docosahexaenoyl-CoA + AMP + PPi => ATP + CoA + DHA  (endoplasmic reticulum)
   Genes: ACSL4 or ACSBG1 or ACSL3 or ACSBG2 or SLC27A2 or ACSL1 or ACSL6 or ACSL5 or MEIKIN Closed in the default model.

44. MAR02989, EC 6.2.1.3
   (11Z,14Z,17Z)-eicosatrienoic acid + ATP + CoA => (11Z,14Z,17Z)-eicosatrienoyl-CoA + AMP + PPi  (endoplasmic reticulum)
   Genes: ACSL4 or ACSBG1 or ACSL3 or ACSBG2 or SLC27A2 or ACSL1 or ACSL6 or ACSL5 or MEIKIN Closed in the default model.

45. MAR02990, EC 6.2.1.3
   13,16,19-docosatrienoic acid + ATP + CoA => 13,16,19-docosatrienoyl-CoA + AMP + PPi  (endoplasmic reticulum)
   Genes: ACSL4 or ACSBG1 or ACSL3 or ACSBG2 or SLC27A2 or ACSL1 or ACSL6 or ACSL5 or MEIKIN Closed in the default model.

46. MAR02991, EC 6.2.1.3
   AMP + linoleoyl-CoA + PPi <=> ATP + CoA + linoleate  (endoplasmic reticulum)
   Genes: ACSL4 or ACSBG1 or ACSL3 or ACSBG2 or SLC27A2 or ACSL1 or ACSL6 or ACSL5 or MEIKIN
   Evidence: PMID 8584017

47. MAR02992, EC 6.2.1.3
   AMP + gamma-linolenoyl-CoA + PPi => ATP + CoA + gamma-linolenate  (endoplasmic reticulum)
   Genes: ACSL4 or ACSBG1 or ACSL3 or ACSBG2 or SLC27A2 or ACSL1 or ACSL6 or ACSL5 or MEIKIN
   Evidence: PMID 8584017 Closed in the default model.

48. MAR02994, EC 6.2.1.3
   AMP + dihomo-gamma-linolenoyl-CoA + PPi <=> ATP + CoA + dihomo-gamma-linolenate  (endoplasmic reticulum)
   Genes: ACSL4 or ACSBG1 or ACSL3 or ACSBG2 or SLC27A2 or ACSL1 or ACSL6 or ACSL5 or MEIKIN

49. MAR02996, EC 6.2.1.3
   AMP + arachidonyl-CoA + PPi => arachidonate + ATP + CoA  (endoplasmic reticulum)
   Genes: ACSL4 or ACSBG1 or ACSL3 or ACSBG2 or SLC27A2 or ACSL1 or ACSL6 or ACSL5 or MEIKIN
   Evidence: PMID 8584017, 12525535, 11889465 Closed in the default model.

50. MAR02998, EC 6.2.1.3
   (7Z,10Z,13Z,16Z)-docosatetraenoyl-CoA + AMP + PPi => adrenic acid + ATP + CoA  (endoplasmic reticulum)
   Genes: ACSL4 or ACSBG1 or ACSL3 or ACSBG2 or SLC27A2 or ACSL1 or ACSL6 or ACSL5 or MEIKIN Closed in the default model.

51. MAR02999, EC 6.2.1.3
   (9Z,12Z,15Z,18Z)-TTA + ATP + CoA => (9Z,12Z,15Z,18Z)-tetracosatetraenoyl-CoA + AMP + PPi  (endoplasmic reticulum)
   Genes: ACSL4 or ACSBG1 or ACSL3 or ACSBG2 or SLC27A2 or ACSL1 or ACSL6 or ACSL5 or MEIKIN Closed in the default model.

52. MAR03000, EC 6.2.1.3
   (6Z,9Z,12Z,15Z,18Z)-TPA + ATP + CoA => (6Z,9Z,12Z,15Z,18Z)-tetracosapentaenoyl-CoA + AMP + PPi  (endoplasmic reticulum)
   Genes: ACSL4 or ACSBG1 or ACSL3 or ACSBG2 or SLC27A2 or ACSL1 or ACSL6 or ACSL5 or MEIKIN
   Evidence: PMID 10479480, 9784915, 10479480, 9784915 Closed in the default model.

53. MAR03001, EC 6.2.1.3
   (4Z,7Z,10Z,13Z,16Z)-DPA + ATP + CoA => (4Z,7Z,10Z,13Z,16Z)-docosapentaenoyl-CoA + AMP + PPi  (endoplasmic reticulum)
   Genes: ACSL4 or ACSBG1 or ACSL3 or ACSBG2 or SLC27A2 or ACSL1 or ACSL6 or ACSL5 or MEIKIN Closed in the default model.

54. MAR03002, EC 6.2.1.3
   (11Z,14Z)-eicosadienoic acid + ATP + CoA => (11Z,14Z)-eicosadienoyl-CoA + AMP + PPi  (endoplasmic reticulum)
   Genes: ACSL4 or ACSBG1 or ACSL3 or ACSBG2 or SLC27A2 or ACSL1 or ACSL6 or ACSL5 or MEIKIN Closed in the default model.

55. MAR03003, EC 6.2.1.3
   (13Z,16Z)-docosadienoic acid + ATP + CoA => (13Z,16Z)-docosadienoyl-CoA + AMP + PPi  (endoplasmic reticulum)
   Genes: ACSL4 or ACSBG1 or ACSL3 or ACSBG2 or SLC27A2 or ACSL1 or ACSL6 or ACSL5 or MEIKIN Closed in the default model.

Genes: ACSL4, ACSBG1, ACSL3, ACSBG2, SLC27A2, ACSL1, ACSL6, ACSL5, MEIKIN, ACOT2, ACOT4

Subsystem: Fatty acid activation (endoplasmic reticular)